filtered-Reactions.tbl (DriesClose/Validation-PaRMMoSaHN): glutathione degradation (DUG pathway-yeast)
Organism: an organism or community that the file does not name
12 reactions and 1 gene.

1. L-cysteinylglycine dipeptidase (rxn00650_c0), EC 3.4.13.18
   H2O + Cys-Gly => L-Cysteine + Glycine  (cytosol)
   Genes: OCPOBL_06375
   KEGG R00899; MetaNetX MNXR95828

2. Nalpha-(beta-alanyl)-L-histidine hydrolase (rxn00865_c0), EC 3.4.13.18
   H2O + Carnosine <=> beta-Alanine + L-Histidine  (cytosol)
   Genes: OCPOBL_06375
   KEGG R01166; MetaNetX MNXR106849

3. alpha-Aminobutyryl histidine hydrolase (rxn01464_c0), EC 3.4.13.18
   H2O + Homocarnosine <=> L-Histidine + GABA  (cytosol)
   Genes: OCPOBL_06375
   KEGG R01992; MetaNetX MNXR95133

4. L-alanyl-gamma-L-glutamate peptidase (rxn08775_c0), EC 3.4.13.18
   H2O + L-alanine-L-glutamate <=> L-Glutamate + L-Alanine  (cytosol)
   Genes: OCPOBL_06375
   MetaNetX MNXR101011

5. aminopeptidase (rxn12633_c0), EC 3.4.13.18
   H2O + ala-L-asp-L => L-Aspartate + L-Alanine  (cytosol)
   Genes: OCPOBL_06375
   MetaNetX MNXR123344

6. aminopeptidase (rxn12635_c0), EC 3.4.13.18
   H2O + Gly-Met => L-Methionine + Glycine  (cytosol)
   Genes: OCPOBL_06375
   MetaNetX MNXR123343

7. aminopeptidase (rxn12637_c0), EC 3.4.13.18
   H2O + gly-asp-L => L-Aspartate + Glycine  (cytosol)
   Genes: OCPOBL_06375
   MetaNetX MNXR123354

8. aminopeptidase (rxn12639_c0), EC 3.4.13.18
   H2O + Ala-Gln => L-Glutamine + L-Alanine  (cytosol)
   Genes: OCPOBL_06375
   MetaNetX MNXR123345

9. aminopeptidase (rxn12641_c0), EC 3.4.13.18
   H2O + L-alanylglycine => L-Alanine + Glycine  (cytosol)
   Genes: OCPOBL_06375
   MetaNetX MNXR123346

10. aminopeptidase (rxn12642_c0), EC 3.4.13.18
   H2O + Ala-His => L-Alanine + L-Histidine  (cytosol)
   Genes: OCPOBL_06375
   MetaNetX MNXR123347

11. aminopeptidase (rxn12643_c0), EC 3.4.13.18
   H2O + Ala-Leu => L-Alanine + L-Leucine  (cytosol)
   Genes: OCPOBL_06375
   MetaNetX MNXR123348

12. aminopeptidase (rxn12646_c0), EC 3.4.13.18
   H2O + Gly-Gln => L-Glutamine + Glycine  (cytosol)
   Genes: OCPOBL_06375
   MetaNetX MNXR123351